UDP-alpha-D-glucose biosynthesis I in an organism or community that the file does not name
Subsystem of SGB_006 (petemeng/metagenomics-best-practices), a genome-scale metabolic model of an organism or community that the file does not name. It holds 7 reactions and 4 genes.

reaction | equation | compartment | EC | gene rule | PMID
UTP:alpha-D-glucose-1-phosphate uridylyltransferase | UTP + Glucose-1-phosphate <=> PPi + UDP-glucose | cytosol | 2.7.7.64, 2.7.7.9 | SGB_006__k141_19013_1 | -
alpha-D-Glucose 1-phosphate 1,6-phosphomutase | Glucose-1-phosphate <=> D-glucose-6-phosphate | cytosol | 5.4.2.2 | SGB_006__k141_12393_5 or SGB_006__k141_52449_5 | -
D-Ribose 1,5-phosphomutase | Ribose 1-phosphate <=> ribose-5-phosphate | cytosol | 5.4.2.7 | SGB_006__k141_12393_5 or SGB_006__k141_27611_5 or SGB_006__k141_52449_5 | -
alpha-D-Hexose 1-phosphate 1,6-phosphomutase | alpha-D-Hexose 1-phosphate <=> alpha-D-Hexose 6-phosphate | cytosol | 5.4.2.2 | SGB_006__k141_12393_5 or SGB_006__k141_52449_5 | -
UTP:beta-L-arabinose-1-phosphate uridylyltransferase | UTP + beta-L-Arabinose 1-phosphate <=> PPi + UDP-L-arabinose | cytosol | 2.7.7.64, 2.7.7.9 | SGB_006__k141_19013_1 | -
alpha-D-glucose 1,6-phosphomutase | Glucose-1-phosphate <=> beta-D-Glucose 6-phosphate | cytosol | 5.4.2.2 | SGB_006__k141_12393_5 or SGB_006__k141_52449_5 | -
D-Ribose 1,5-phosphomutase | Ribose 1-phosphate <=> alpha-D-Ribose 5-phosphate | cytosol | 5.4.2.7 | SGB_006__k141_12393_5 or SGB_006__k141_27611_5 or SGB_006__k141_52449_5 | -